One subsystem of Path2Models BMID000000141427, a genome-scale metabolic model of Chlorobium tepidum (strain ATCC 49652 / DSM 12025 / TLS): 1 reaction and 1 gene.
The model assigns no subsystems; reactions are grouped by the KEGG pathway of their KEGG reaction, so a group may be only a fragment of its pathway. Arrows are two-way because the pipeline did not curate directions.

- H(+) + GDP-alpha-D-mannose + Dolichyl phosphate ⇌ Dolichyl phosphate D-mannose + GDP(2-) in the intracellular. GDPmannose:dolichyl-phosphate O-beta-D-mannosyltransferase (EC 2.4.1.83), encoded by CT2018. KEGG R01009.

Subsystem: N-Glycan biosynthesis